YL31 (AGStecher/OMM12-Resource): stearate biosynthesis II (bacteria and plants)
Organism: Flavonifractor plautii
64 reactions and 5 genes.

1. Butanoate:CoA ligase (AMP-forming) (rxn00873_c0), EC 6.2.1.2
   ATP + CoA + Butyrate => PPi + H+ + AMP + Butyryl-CoA  (cytosol)

2. Dodecanoyl-[acyl-carrier protein]:malonyl-CoA C-acyltransferase(decarboxylating, oxoacyl- and enoyl-reducing) (rxn05324_c0), EC 1.3.1.9
   H+ + NADH + (2E)-Dodecenoyl-[acp] => NAD + Dodecanoyl-ACP  (cytosol)
   Genes: QQR05409_1 or QQR05411_1 or QQR05412_1

3. dodecanoyl-[acyl-carrier-protein]:malonyl-[acyl-carrier-protein] C-acyltransferase (decarboxylating) (rxn05345_c0), EC 2.3.1.179, 2.3.1.41
   H+ + Dodecanoyl-ACP + Malonyl-acyl-carrierprotein- => CO2 + 3-oxotetradecanoyl-acp + ACP  (cytosol)
   Genes: QQR05408_1 or QQR05409_1 or QQR05412_1

4. (3R)-3-Hydroxytetradecanoyl-[acyl-carrier-protein]:NADP+ oxidoreductase (rxn05342_c0), EC 2.3.1.85, 2.3.1.86
   NADP + HMA <=> H+ + NADPH + 3-oxotetradecanoyl-acp  (cytosol)
   Genes: QQR05409_1 or QQR05412_1

5. Dodecanoyl-[acyl-carrier-protein] hydrolase (rxn06556_c0), EC 3.1.2.21
   H2O + Dodecanoyl-ACP => H+ + ACP + ddca  (cytosol)
   Genes: QQR06580_1

6. (3R)-3-Hydroxybutanoyl-[acyl-carrier-protein] hydro-lyase (rxn05329_c0), EC 4.2.1.59, 4.2.1.58, 4.2.1.60, 4.2.1.61
   (R)-3-Hydroxybutanoyl-[acyl-carrier protein] => H2O + But-2-enoyl-[acyl-carrier protein]  (cytosol)

7. Butyryl-[acyl-carrier protein]:malonyl-CoA C-acyltransferase(decarboxylating, oxoacyl- and enoyl-reducing) (rxn05322_c0), EC 1.3.1.9
   H+ + NADH + But-2-enoyl-[acyl-carrier protein] => NAD + Butyryl-ACP  (cytosol)
   Genes: QQR05409_1 or QQR05411_1 or QQR05412_1

8. butyryl-[acyl-carrier protein]:malonyl-[acyl-carrier-protein] C-acyltransferase (decarboxylating) (rxn05346_c0), EC 2.3.1.179, 2.3.1.41
   H+ + Butyryl-ACP + Malonyl-acyl-carrierprotein- => CO2 + 3-Oxohexanoyl-[acp] + ACP  (cytosol)
   Genes: QQR05408_1 or QQR05409_1 or QQR05412_1

9. (3R)-3-Hydroxyhexanoyl-[acyl-carrier-protein]:NADP+ oxidoreductase (rxn05337_c0), EC 2.3.1.85, 2.3.1.86
   NADP + D-3-Hydroxyhexanoyl-[acp] <=> H+ + NADPH + 3-Oxohexanoyl-[acp]  (cytosol)
   Genes: QQR05409_1 or QQR05412_1

10. 3-hydroxyacyl-[acyl-carrier-protein] dehydratase (n-C4:0) (rxn07981_c0), EC 4.2.1.59, 4.2.1.58, 4.2.1.60, 4.2.1.61
   (R)-3-Hydroxyacyl-[acyl-carrier protein] <=> H2O + But-2-enoyl-[acyl-carrier protein]  (cytosol)

11. (3R)-3-Hydroxybutanoyl-[acyl-carrier-protein] hydro-lyase (rxn05330_c0), EC 2.3.1.85, 2.3.1.86
   D-3-Hydroxyhexanoyl-[acp] <=> H2O + (2E)-Hexenoyl-[acp]  (cytosol)
   Genes: QQR05409_1 or QQR05412_1

12. Hexanoyl-[acyl-carrier protein]:malonyl-CoA C-acyltransferase(decarboxylating, oxoacyl- and enoyl-reducing) (rxn05326_c0), EC 1.3.1.9
   H+ + NADH + (2E)-Hexenoyl-[acp] => NAD + Hexanoyl-ACP  (cytosol)
   Genes: QQR05409_1 or QQR05411_1 or QQR05412_1

13. hexanoyl-[acyl-carrier protein]:malonyl-[acyl-carrier-protein] C-acyltransferase (decarboxylating) (rxn05350_c0), EC 2.3.1.179, 2.3.1.41
   H+ + Hexanoyl-ACP + Malonyl-acyl-carrierprotein- => CO2 + 3-oxooctanoyl-acp + ACP  (cytosol)
   Genes: QQR05408_1 or QQR05409_1 or QQR05412_1

14. (3R)-3-Hydroxyoctanoyl-[acyl-carrier-protein]:NADP+ oxidoreductase (rxn05341_c0), EC 2.3.1.85, 2.3.1.86
   NADP + (R)-3-Hydroxyoctanoyl-[acyl-carrier protein] <=> H+ + NADPH + 3-oxooctanoyl-acp  (cytosol)
   Genes: QQR05409_1 or QQR05412_1

15. (3R)-3-Hydroxypalmitoyl-[acyl-carrier-protein] hydro-lyase (rxn05332_c0), EC 2.3.1.85, 2.3.1.86
   R-3-hydroxypalmitoyl-acyl-carrierprotein- <=> H2O + (2E)-Hexadecenoyl-[acp]  (cytosol)
   Genes: QQR05409_1 or QQR05412_1

16. Hexadecanoyl-[acyl-carrier protein]:malonyl-CoA C-acyltransferase(decarboxylating, oxoacyl- and enoyl-reducing) (rxn05328_c0), EC 1.3.1.9
   H+ + NADH + (2E)-Hexadecenoyl-[acp] => NAD + hexadecanoyl-acp  (cytosol)
   Genes: QQR05409_1 or QQR05411_1 or QQR05412_1

17. trans hexadecenoyl-[acp] reductase (rxn08392_c0), EC 1.3.1.9
   H+ + NADH + (2E)-Hexadecenoyl-[acp] => NAD + Palmitoyl-ACP  (cytosol)
   Genes: QQR05411_1

18. 3-oxoacyl-[acyl-carrier-protein] synthase (n-C18:0) (rxn08001_c0), EC 2.3.1.179, 2.3.1.41
   H+ + Malonyl-acyl-carrierprotein- + Palmitoyl-ACP => CO2 + ACP + 3-Oxooctadecanoyl-[acyl-carrier protein]  (cytosol)
   Genes: QQR05408_1

19. 3-oxoacyl-[acyl-carrier-protein] reductase (n-C18:0) (rxn07992_c0), EC 1.1.1.100
   H+ + NADPH + 3-Oxooctadecanoyl-[acyl-carrier protein] <=> NADP + R-3-Hydroxyoctadecanoyl-acyl-carrierprotein-  (cytosol)
   Genes: QQR05409_1

20. 3-hydroxyacyl-[acyl-carrier-protein] dehydratase (n-C18:0) (rxn07979_c0), EC 4.2.1.59, 4.2.1.58, 4.2.1.60, 4.2.1.61
   R-3-Hydroxyoctadecanoyl-acyl-carrierprotein- => H2O + trans-octadec-2-enoyl-[acyl-carrier protein]  (cytosol)

21. (3R)-3-Hydroxybutanoyl-[acyl-carrier-protein] hydro-lyase (rxn05334_c0), EC 2.3.1.85, 2.3.1.86
   (R)-3-Hydroxyoctanoyl-[acyl-carrier protein] => H2O + (2E)-Octenoyl-[acp]  (cytosol)
   Genes: QQR05409_1 or QQR05412_1

22. Octanoyl-[acyl-carrier protein]:malonyl-CoA C-acyltransferase(decarboxylating, oxoacyl- and enoyl-reducing) (rxn05325_c0), EC 1.3.1.9
   H+ + NADH + (2E)-Octenoyl-[acp] => NAD + Octanoyl-ACP  (cytosol)
   Genes: QQR05409_1 or QQR05411_1 or QQR05412_1

23. Octanoyl-[acyl-carrier protein]:malonyl-[acyl-carrier-protein] C-acyltransferase (decarboxylating) (rxn05343_c0), EC 2.3.1.179, 2.3.1.41
   H+ + Octanoyl-ACP + Malonyl-acyl-carrierprotein- => CO2 + 3-oxodecanoyl-acp + ACP  (cytosol)
   Genes: QQR05408_1 or QQR05409_1 or QQR05412_1

24. (3R)-3-Hydroxydecanoyl-[acyl-carrier-protein]:NADP+ oxidoreductase (rxn05338_c0), EC 2.3.1.85, 2.3.1.86
   H+ + NADPH + 3-oxodecanoyl-acp => NADP + (R)-3-Hydroxydecanoyl-[acyl-carrier protein]  (cytosol)
   Genes: QQR05409_1 or QQR05412_1

25. (3R)-3-Hydroxybutanoyl-[acyl-carrier-protein] hydro-lyase (rxn05333_c0), EC 2.3.1.85, 2.3.1.86
   (R)-3-Hydroxydecanoyl-[acyl-carrier protein] <=> H2O + (2E)-Decenoyl-[acp]  (cytosol)
   Genes: QQR05409_1 or QQR05412_1

26. Decanoyl-[acyl-carrier protein]:malonyl-CoA C-acyltransferase(decarboxylating, oxoacyl- and enoyl-reducing) (rxn05327_c0), EC 1.3.1.9
   H+ + NADH + (2E)-Decenoyl-[acp] => NAD + Decanoyl-ACP  (cytosol)
   Genes: QQR05409_1 or QQR05411_1 or QQR05412_1

27. Decanoyl-[acyl-carrier protein]:malonyl-[acyl-carrier-protein] C-acyltransferase (decarboxylating) (rxn05348_c0), EC 2.3.1.179, 2.3.1.41
   H+ + Decanoyl-ACP + Malonyl-acyl-carrierprotein- => CO2 + 3-oxododecanoyl-acp + ACP  (cytosol)
   Genes: QQR05408_1 or QQR05409_1 or QQR05412_1

28. (3R)-3-Hydroxydodecanoyl-[acyl-carrier-protein]:NADP+ oxidoreductase (rxn05340_c0), EC 2.3.1.85, 2.3.1.86
   NADP + D-3-Hydroxydodecanoyl-[acp] <=> H+ + NADPH + 3-oxododecanoyl-acp  (cytosol)
   Genes: QQR05409_1 or QQR05412_1

29. fatty-acyl-ACP hydrolase (rxn08433_c0), EC 3.1.2.14
   H2O + Decanoyl-ACP => H+ + ACP + Decanoate  (cytosol)

30. fatty-acyl-ACP hydrolase (rxn08438_c0), EC 3.1.2.14
   H2O + Octanoyl-ACP => H+ + ACP + octanoate  (cytosol)

31. (3R)-3-Hydroxypalmitoyl-[acyl-carrier-protein] hydro-lyase (rxn05335_c0), EC 2.3.1.85, 2.3.1.86
   HMA <=> H2O + (2E)-Tetradecenoyl-[acp]  (cytosol)
   Genes: QQR05409_1 or QQR05412_1

32. Tetradecanoyl-[acyl-carrier protein]:malonyl-CoA C-acyltransferase(decarboxylating, oxoacyl- and enoyl-reducing) (rxn05323_c0), EC 1.3.1.9
   H+ + NADH + (2E)-Tetradecenoyl-[acp] => NAD + Myristoyl-ACP  (cytosol)
   Genes: QQR05409_1 or QQR05411_1 or QQR05412_1

33. Tetradecanoyl-[acyl-carrier protein]:malonyl-[acyl-carrier-protein] C-acyltransferase (decarboxylating) (rxn05344_c0), EC 2.3.1.179, 2.3.1.41
   H+ + Myristoyl-ACP + Malonyl-acyl-carrierprotein- => CO2 + 3-oxohexadecanoyl-acp + ACP  (cytosol)
   Genes: QQR05408_1 or QQR05409_1 or QQR05412_1

34. (3R)-3-Hydroxypalmitoyl-[acyl-carrier-protein]:NADP+ oxidoreductase (rxn05336_c0), EC 2.3.1.85, 2.3.1.86
   NADP + R-3-hydroxypalmitoyl-acyl-carrierprotein- <=> H+ + NADPH + 3-oxohexadecanoyl-acp  (cytosol)
   Genes: QQR05409_1 or QQR05412_1

35. fatty-acyl-ACP hydrolase (rxn08434_c0), EC 3.1.2.14
   H2O + Myristoyl-ACP => H+ + ACP + Myristic acid  (cytosol)

36. (3R)-3-Hydroxybutanoyl-[acyl-carrier protein]:NADP+ oxidoreductase (rxn05339_c0), EC 2.3.1.85, 2.3.1.86
   NADP + (R)-3-Hydroxybutanoyl-[acyl-carrier protein] <=> H+ + NADPH + Acetoacetyl-ACP  (cytosol)
   Genes: QQR05409_1 or QQR05412_1

37. acyl-[acyl-carrier-protein]:NAD+ oxidoreductase (rxn05994_c0), EC 1.3.1.9
   H+ + NADH + trans-2,3-Dehydroacyl-[acyl-carrier protein] => NAD + Acyl-[acyl-carrier protein]  (cytosol)
   Genes: QQR05411_1

38. (3R)-3-Hydroxypalmitoyl-[acyl-carrier protein] hydro-lyase (rxn06698_c0), EC 4.2.1.59, 4.2.1.58, 4.2.1.60, 4.2.1.61
   R-3-hydroxypalmitoyl-acyl-carrierprotein- <=> H2O + 2-Hexadecenoyl-[acyl-carrier protein]  (cytosol)

39. rxn07579 (rxn07579_c0), EC 1.3.1.9
   H+ + NADH + (2E)-Octadecenoyl-[acp] => NAD + Stearoyl-[acyl-carrier protein]  (cytosol)
   Genes: QQR05411_1

40. RXN-9548 (rxn34724_c0), EC 3.1.2.14
   H2O + Stearoyl-[acyl-carrier protein] => H+ + ACP + ocdca  (cytosol)

41. 3-oxoacyl-[acyl-carrier-protein] synthase (n-C12:1) (rxn07997_c0), EC 2.3.1.179, 2.3.1.41
   H+ + Malonyl-acyl-carrierprotein- + cis-dec-3-enoyl-[acyl-carrier protein] => CO2 + ACP + 3-oxo-cis-dodec-5-enoyl-[acyl-carrier protein]  (cytosol)
   Genes: QQR05408_1

42. 3-oxoacyl-[acyl-carrier-protein] reductase (n-C12:1) (rxn07987_c0), EC 1.1.1.100
   H+ + NADPH + 3-oxo-cis-dodec-5-enoyl-[acyl-carrier protein] <=> NADP + (R)-3-hydroxy-cis-dodec-5-enoyl-[acyl-carrier protein]  (cytosol)
   Genes: QQR05409_1

43. 3-hydroxyacyl-[acyl-carrier-protein] dehydratase (n-C12:1) (rxn07976_c0), EC 4.2.1.59, 4.2.1.58, 4.2.1.60, 4.2.1.61
   (R)-3-hydroxy-cis-dodec-5-enoyl-[acyl-carrier protein] => H2O + trans-3-cis-5-dodecenoyl-[acyl-carrier protein]  (cytosol)

44. enoyl-[acyl-carrier-protein] reductase (NADH) (n-C12:1) (rxn08386_c0), EC 1.3.1.9
   H+ + NADH + trans-3-cis-5-dodecenoyl-[acyl-carrier protein] <=> NAD + cis-dodec-5-enoyl-[acyl-carrier protein]  (cytosol)
   Genes: QQR05411_1

45. 3-oxoacyl-[acyl-carrier-protein] synthase (n-C14:1) (rxn07998_c0), EC 2.3.1.179, 2.3.1.41
   H+ + Malonyl-acyl-carrierprotein- + cis-dodec-5-enoyl-[acyl-carrier protein] => CO2 + ACP + 3-oxo-cis-myristol-7-eoyl-[acyl-carrier protein]  (cytosol)
   Genes: QQR05408_1

46. 3-oxoacyl-[acyl-carrier-protein] reductase (n-C14:1) (rxn07989_c0), EC 1.1.1.100
   H+ + NADPH + 3-oxo-cis-myristol-7-eoyl-[acyl-carrier protein] <=> NADP + (R)-3-hydroxy-cis-myristol-7-eoyl-[acyl-carrier protein]  (cytosol)
   Genes: QQR05409_1

47. 3-hydroxyacyl-[acyl-carrier-protein] dehydratase (n-C14:1) (rxn07977_c0), EC 4.2.1.59, 4.2.1.58, 4.2.1.60, 4.2.1.61
   (R)-3-hydroxy-cis-myristol-7-eoyl-[acyl-carrier protein] => H2O + trans-3-cis-7-myristoleoyl-[acyl-carrier protein]  (cytosol)

48. enoyl-[acyl-carrier-protein] reductase (NADH) (n-C14:1) (rxn08390_c0), EC 1.3.1.9
   H+ + NADH + trans-3-cis-7-myristoleoyl-[acyl-carrier protein] <=> NAD + Tetradecenoyl-ACP  (cytosol)
   Genes: QQR05411_1

49. 3-oxoacyl-[acyl-carrier-protein] synthase (n-C16:1) (rxn08000_c0), EC 2.3.1.179, 2.3.1.41
   H+ + Malonyl-acyl-carrierprotein- + Tetradecenoyl-ACP => CO2 + ACP + 3-oxo-cis-palm-9-eoyl-[acyl-carrier protein]  (cytosol)
   Genes: QQR05408_1

50. 3-oxoacyl-[acyl-carrier-protein] reductase (n-C16:1) (rxn07991_c0), EC 1.1.1.100
   H+ + NADPH + 3-oxo-cis-palm-9-eoyl-[acyl-carrier protein] <=> NADP + (R)-3-hydroxy-cis-palm-9-eoyl-[acyl-carrier protein]  (cytosol)
   Genes: QQR05409_1

51. 3-hydroxyacyl-[acyl-carrier-protein] dehydratase (n-C16:1) (rxn07978_c0), EC 4.2.1.59, 4.2.1.58, 4.2.1.60, 4.2.1.61
   (R)-3-hydroxy-cis-palm-9-eoyl-[acyl-carrier protein] => H2O + trans-3-cis-9-palmitoleoyl-[acyl-carrier protein]  (cytosol)

52. enoyl-[acyl-carrier-protein] reductase (NADH) (n-C16:1) (rxn08394_c0), EC 1.3.1.9
   H+ + NADH + trans-3-cis-9-palmitoleoyl-[acyl-carrier protein] <=> NAD + Hexadecenoyl-ACP  (cytosol)
   Genes: QQR05411_1

53. 3-oxoacyl-[acyl-carrier-protein] synthase (n-C18:1) (rxn08002_c0), EC 2.3.1.179, 2.3.1.41
   H+ + Malonyl-acyl-carrierprotein- + Hexadecenoyl-ACP => CO2 + ACP + 3-oxo-cis-vacc-11-enoyl-[acyl-carrier protein]  (cytosol)
   Genes: QQR05408_1

54. 3-oxoacyl-[acyl-carrier-protein] reductase (n-C18:1) (rxn07993_c0), EC 1.1.1.100
   H+ + NADPH + 3-oxo-cis-vacc-11-enoyl-[acyl-carrier protein] <=> NADP + (R)-3-hydroxy-cis-vacc-11-enoyl-[acyl-carrier protein]  (cytosol)
   Genes: QQR05409_1

55. 3-hydroxyacyl-[acyl-carrier-protein] dehydratase (n-C18:1) (rxn07980_c0), EC 4.2.1.59, 4.2.1.58, 4.2.1.60, 4.2.1.61
   (R)-3-hydroxy-cis-vacc-11-enoyl-[acyl-carrier protein] => H2O + trans-3-cis-11-vacceoyl-[acyl-carrier protein]  (cytosol)

56. enoyl-[acyl-carrier-protein] reductase (NADH) (n-C18:1) (rxn08398_c0), EC 1.3.1.9
   H+ + NADH + trans-3-cis-11-vacceoyl-[acyl-carrier protein] <=> NAD + Octadecenoyl-ACP  (cytosol)
   Genes: QQR05411_1

57. fatty-acyl-ACP hydrolase (rxn09456_c0), EC 3.1.2.14
   H2O + Octadecanoyl-ACP => H+ + ACP + ocdca  (cytosol)

58. b-ketoacyl synthetase (Iso-C14:0) (rxn13667_c0), EC 2.3.1.179, 2.3.1.41
   12 H+ + 8 NADPH + 4 Malonyl-acyl-carrierprotein- + Iso-C6:0 ACP => 4 H2O + 4 CO2 + 8 NADP + 4 ACP + Iso-C14:0 ACP  (cytosol)
   Genes: QQR05408_1

59. b-ketoacyl synthetase (Iso-C15:0) (rxn13668_c0), EC 2.3.1.179, 2.3.1.41
   12 H+ + 8 NADPH + 4 Malonyl-acyl-carrierprotein- + Iso-C7:0 ACP => 4 H2O + 4 CO2 + 8 NADP + 4 ACP + iso-C15:0 ACP  (cytosol)
   Genes: QQR05408_1

60. b-ketoacyl synthetase (C15:0) (rxn13669_c0), EC 2.3.1.179, 2.3.1.41
   15 H+ + 10 NADPH + 5 Malonyl-acyl-carrierprotein- + Fatty Acid (n-C5:0 ACP) => 5 H2O + 5 CO2 + 10 NADP + 5 ACP + pentadecanoyl-ACP (n-C15:0ACP)  (cytosol)
   Genes: QQR05408_1

61. b-ketoacyl synthetase (Iso-C16:0) (rxn13671_c0), EC 2.3.1.179, 2.3.1.41
   15 H+ + 10 NADPH + 5 Malonyl-acyl-carrierprotein- + Iso-C6:0 ACP => 5 H2O + 5 CO2 + 10 NADP + 5 ACP + Iso-C16:0 ACP  (cytosol)
   Genes: QQR05408_1

62. b-ketoacyl synthetase (C17:0) (rxn13673_c0), EC 2.3.1.179, 2.3.1.41
   18 H+ + 12 NADPH + 6 Malonyl-acyl-carrierprotein- + Fatty Acid (n-C5:0 ACP) => 6 H2O + 6 CO2 + 12 NADP + 6 ACP + heptadecanoyl-ACP (n-C17:0ACP)  (cytosol)
   Genes: QQR05408_1

63. MALONYL-ACPDECARBOX-RXN (rxn27984_c0), EC 2.3.1.179, 2.3.1.41
   H+ + Malonyl-acyl-carrierprotein- => CO2 + Acetyl-ACP  (cytosol)
   Genes: QQR05408_1

64. Acyl-[acyl-carrier-protein]:malonyl-[acyl-carrier-protein] C-acyltransferase (decarboxylating) (rxn05347_c0), EC 2.3.1.179, 2.3.1.41
   H+ + Malonyl-acyl-carrierprotein- + Acetyl-ACP => CO2 + Acetoacetyl-ACP + ACP  (cytosol)
   Genes: QQR05408_1 or QQR05409_1 or QQR05412_1